Aliivibrio_sp_A11_bc57_testmultiplegenomes (TheMEMOLab/SalmonMicrobialGenomeAtlas_SMGA): ROS detoxification
Organism: an organism or community that the file does not name
3 reactions and 3 genes.

reaction | equation | compartment | EC | gene rule | PMID
Superoxide Dismutase | 2 H+ + 2 superoxide -> Hydrogen peroxide + O2 | cytosol | 1.15.1.1 | Aliivibrio_sp._A11_bc57__testmultiplegenomes.RAST.CDS.1312 | -
hydrogen peroxide reductase (thioredoxin) | Hydrogen peroxide + Reduced thioredoxin -> 2 H2O + Oxidized thioredoxin | cytosol | 1.11.1.15, 1.11.1.16 | Aliivibrio_sp._A11_bc57__testmultiplegenomes.RAST.CDS.84 | -
Hydrogen-Peroxide:Hydrogen-Peroxide Oxidoreductase Ec:1.11.1.6 | 2 Hydrogen peroxide -> 2 H2O + O2 | cytosol | - | Aliivibrio_sp._A11_bc57__testmultiplegenomes.RAST.CDS.3009 | -

Genes: Aliivibrio_sp._A11_bc57__testmultiplegenomes.RAST.CDS.1312, Aliivibrio_sp._A11_bc57__testmultiplegenomes.RAST.CDS.84, Aliivibrio_sp._A11_bc57__testmultiplegenomes.RAST.CDS.3009